KBase model GCF_000018145.1: Ubiquinone and other terpenoid-quinone biosynthesis
Organism: Dinoroseobacter shibae DFL 12 = DSM 16493
14 reactions and 11 genes.
The model file names no subsystems; reactions are grouped by the subsystem or pathway that their identifiers have in BiGG, VMH, KEGG or MetaCyc, so a group may be only a fragment of its pathway.

1. L-Tyrosine:2-oxoglutarate aminotransferase (rxn00527_c0), EC 2.6.1.1, 2.6.1.5, 2.6.1.57
   2-Oxoglutarate + L-Tyrosine <-> L-Glutamate + p-hydroxyphenylpyruvate  (cytosol)
   Genes: (DSHI_RS09145 and DSHI_RS03895 and DSHI_RS03095) or (DSHI_RS10625 and DSHI_RS14945)
   KEGG R00734

2. (1R,6R)-6-hydroxy-2-succinylcyclohexa-2,4-diene-1-carboxylate hydrolyase (2-succinylbenzoate-forming) (rxn02832_c0), EC 4.2.1.113
   SHCHC -> H2O + Succinylbenzoate  (cytosol)
   KEGG R04031

3. O-Succinylbenzoate:CoA ligase (AMP-forming) (rxn02831_c0), EC 6.2.1.26
   ATP + CoA + Succinylbenzoate -> PPi + AMP + H+ + Succinylbenzoyl-CoA  (cytosol)
   KEGG R04030

4. O-Succinylbenzoyl-CoA 1,4-dihydroxy-2-naphthoate-lyase (rxn02898_c0), EC 4.1.3.36
   Succinylbenzoyl-CoA -> CoA + 1-4-Dihydroxy-2-naphthoate  (cytosol)
   KEGG R04150

5. Chorismate hydroxymutase (rxn01258_c0), EC 5.4.4.2, 5.4.99.6
   Chorismate -> Isochorismate  (cytosol)
   KEGG R01717

6. rxn03397_c0, EC 2.1.1.201
   S-Adenosyl-L-methionine + 2-Octaprenyl-6-methoxy-1,4-benzoquinone -> S-Adenosyl-homocysteine + H+ + 2-Octaprenyl-3-methyl-6-methoxy-1,4-benzoquinone  (cytosol)
   KEGG R04990

7. 3-demethylubiquinone-9 3-o-methyltransferase (rxn11946_c0), EC 2.1.1.64
   S-Adenosyl-L-methionine + 2-Octaprenyl-3-methyl-5-hydroxy-6-methoxy-1,4-benzoquinone <-> S-Adenosyl-homocysteine + H+ + Ubiquinone-8  (cytosol)
   Genes: DSHI_RS17220 and DSHI_RS17965
   KEGG R05614

8. S-adenosyl-L-methionine:3-(all-trans-octaprenyl)benzene-1,2-diol 2-O-methyltransferase (rxn03395_c0), EC 2.1.1.222
   S-Adenosyl-L-methionine + 2-Octaprenyl-6-hydroxyphenol <-> S-Adenosyl-homocysteine + H+ + 2-Octaprenyl-6-methoxyphenol  (cytosol)
   Genes: DSHI_RS17220 and DSHI_RS17965
   KEGG R04988

9. 2-Octaprenyl-3-methyl-6-methoxy-1,4-benzoquinone ,NADPH2:oxygen oxidoreductase (rxn04139_c0), EC 1.14.13.-
   NADPH + O2 + H+ + 2-Octaprenyl-3-methyl-6-methoxy-1,4-benzoquinone -> H2O + NADP + 2-Octaprenyl-3-methyl-5-hydroxy-6-methoxy-1,4-benzoquinone  (cytosol)
   Genes: DSHI_RS00295
   KEGG R06146

10. chorismate pyruvate-lyase (4-hydroxybenzoate-forming) (rxn00966_c0), EC 4.1.3.40
   Chorismate -> Pyruvate + 4-Hydroxybenzoate  (cytosol)
   KEGG R01302

11. solanesyl-diphosphate:4-hydroxybenzoate nonaprenyltransferase (rxn05034_c0), EC 2.5.1.39
   4-Hydroxybenzoate + Solanesyl diphosphate <-> PPi + H+ + Nonaprenyl-4-hydroxybenzoate  (cytosol)
   Genes: DSHI_RS15715
   KEGG R07273

12. all-trans-octaprenyl-diphosphate:4-hydroxybenzoate 3-octaprenyltransferase (rxn03893_c0), EC 2.5.1.-, 2.5.1.39
   4-Hydroxybenzoate + Farnesylfarnesylgeraniol -> PPi + H+ + 3-Octaprenyl-4-hydroxybenzoate  (cytosol)
   Genes: DSHI_RS15715
   KEGG R05615

13. 3-octaprenyl-4-hydroxybenzoate carboxy-lyase (rxn03393_c0), EC 4.1.1.-
   H+ + 3-Octaprenyl-4-hydroxybenzoate -> CO2 + 2-Octaprenylphenol  (cytosol)
   Genes: DSHI_RS18765
   KEGG R04986

14. rxn03394 (rxn03394_c0), EC 1.14.13.-
   NADPH + O2 + H+ + 2-Octaprenylphenol -> H2O + NADP + 2-Octaprenyl-6-hydroxyphenol  (cytosol)
   Genes: DSHI_RS17060
   KEGG R04987